Model Exported from COBRA Toolbox (hongzhonglu/yeast_GEM_multi_omics_analysis): Citrate cycle (TCA cycle)
Organism: Saccharomyces cerevisiae S288C
17 reactions and 23 genes.

1. citrate to cis-aconitate(3-), cytoplasmic
   citrate <=> cis-aconitate + H2O  (cytoplasm)
   Genes: ACO1 [YLR304C]

2. cis-aconitate(3-) to isocitrate
   cis-aconitate + H2O <=> isocitrate  (cytoplasm)
   Genes: ACO1 [YLR304C]

3. fumarase, cytoplasmic
   fumarate + H2O <=> (S)-malate  (cytoplasm)
   Genes: FUM1 [YPL262W]

4. malate dehydrogenase, cytoplasmic
   (S)-malate + NAD <=> H+ + NADH + oxaloacetate  (cytoplasm)
   Genes: MDH2 [YOL126C]

5. malate dehydrogenase, peroxisomal
   (S)-malate + NAD <=> H+ + NADH + oxaloacetate  (cytoplasm)
   Genes: MDH3 [YDL078C]

6. citrate synthase, peroxisomal
   acetyl-CoA + H2O + oxaloacetate => citrate + CoA + H+  (cytoplasm)
   Genes: CIT2 [YCR005C]

7. cis-aconitate(3-) to isocitrate
   cis-aconitate + H2O <=> isocitrate  (cytoplasm)
   Genes: ACO1 [YLR304C]

8. isocitrate dehydrogenase (NAD+)
   isocitrate + NAD => 2-oxoglutarate + CO2 + NADH  (cytoplasm)
   Genes: IDH1 [YNL037C] and IDH2 [YOR136W]

9. oxoglutarate dehydrogenase (lipoamide)
   2-oxoglutarate + H+ + lipoamide => CO2 + S(8)-succinyldihydrolipoamide  (cytoplasm)
   Genes: (KGD2 [YDR148C] and LPD1 [YFL018C] and KGD1 [YIL125W] and KGD4 [YFR049W]) or (KGD2 [YDR148C] and LPD1 [YFL018C] and KGD1 [YIL125W])

10. oxoglutarate dehydrogenase (dihydrolipoamide S-succinyltransferase)
   CoA + S(8)-succinyldihydrolipoamide => dihydrolipoamide + succinyl-CoA  (cytoplasm)
   Genes: (KGD2 [YDR148C] and LPD1 [YFL018C] and KGD1 [YIL125W] and KGD4 [YFR049W]) or (KGD2 [YDR148C] and LPD1 [YFL018C] and KGD1 [YIL125W])

11. succinate-CoA ligase (ADP-forming)
   ADP + phosphate + succinyl-CoA => ATP + CoA + succinate  (cytoplasm)
   Genes: LSC2 [YGR244C] and LSC1 [YOR142W]

12. succinate dehydrogenase (ubiquinone-6)
   succinate + ubiquinone-6 <=> fumarate + ubiquinol-6  (cytoplasm)
   Genes: (SDH4 [YDR178W] and SDH9 [YJL045W] and SDH3 [YKL141W] and SDH2 [YLL041C]) or (SDH4 [YDR178W] and SDH3 [YKL141W] and SDH1 [YKL148C] and SDH2 [YLL041C]) or (SHH4 [YLR164W] and SDH9 [YJL045W] and SDH3 [YKL141W] and SDH2 [YLL041C])

13. fumarase
   fumarate + H2O <=> (S)-malate  (cytoplasm)
   Genes: FUM1 [YPL262W]

14. malate dehydrogenase
   (S)-malate + NAD <=> H+ + NADH + oxaloacetate  (cytoplasm)
   Genes: MDH1 [YKL085W]

15. citrate synthase
   acetyl-CoA + H2O + oxaloacetate => citrate + CoA + H+  (cytoplasm)
   Genes: CIT1 [YNR001C] or CIT3 [YPR001W]

16. citrate to cis-aconitate(3-)
   citrate <=> cis-aconitate + H2O  (cytoplasm)
   Genes: ACO1 [YLR304C]

17. isocitrate dehydrogenase
   isocitrate + NADP(+) => 2-oxoglutarate + CO2 + NADPH  (cytoplasm)
   Genes: IDP1 [YDL066W]

Genes: ACO1, CIT1, CIT3, CIT2, FUM1, IDH1, IDH2, MDH1, MDH2, MDH3, KGD2, LPD1, KGD1, KGD4, SDH4, SDH9, SDH3, SDH2, SDH1, SHH4, LSC2, LSC1, IDP1